B_coprocola (behzadk/ParaGEM): Reactions with no subsystem
Organism: an organism or community that the file does not name
11 reactions and 8 genes.

- 5-Formamido-1-(5-phospho-D-ribosyl)imidazole-4-carboxamide -> H2O + IMP in the cytosol. IMP cyclohydrolase (EC 3.5.4.10), encoded by EDV00487_1.
- Nicotinate D-ribonucleotide + Diphosphate <-> H+ + Nicotinate + 5-Phospho-alpha-D-ribose 1-diphosphate in the cytosol. Nicotinate phosphoribosyltransferase, no gene assigned.
- 3-Phospho-D-glyceroyl phosphate + ADP <-> 3-Phospho-D-glycerate + ATP in the cytosol. Phosphoglycerate kinase, encoded by EDV01431_1.
- 3-Phospho-D-glycerate <-> D-Glycerate 2-phosphate in the cytosol. Phosphoglycerate mutase (EC 5.4.2.12), encoded by EDV02439_1.
- D-Fructose -> D-Glucose in the cytosol. Xylose isomerase (EC 5.3.1.5), encoded by EDU98713_1.
- 2 S-Adenosyl-L-methionine + Coproporphyrinogen III + 2 NADPH + 2 Ferredoxin (oxidized form 4:2) -> 2 CO2 + 2 5'-Deoxyadenosine + 2 H+ + 2 L-Methionine + 2 NADP+ + Protoporphyrinogen IX + 2 Ferredoxin (reduced form 4:2) in the cytosol. Oxygen Independent coproporphyrinogen-III oxidase, encoded by EDV00781_1.
- H+ + NADH + 2 NADP+ + Ferredoxin (reduced form 4:2) -> NAD+ + 2 NADPH + Ferredoxin (oxidized form 4:2) in the cytosol. Ferredoxin : nadp reductase, encoded by EDV02364_1.
- CoA + Pyruvate + Ferredoxin (oxidized form 4:2) <-> Acetyl-CoA + CO2 + H+ + Ferredoxin (reduced form 4:2) in the cytosol. Pyruvate synthase, encoded by EDV00406_1.
- 0.00022315 10-Formyltetrahydrofolate [cytosol] + 0.514035 L-Alanine [cytosol] + 0.00022315 S-Adenosyl-L-methionine [cytosol] + 0.295991 L-Arginine [cytosol] + 0.241217 L-Asparagine [cytosol] + 0.241217 L-Aspartate [cytosol] + 54.1613 ATP [cytosol] + 0.00520851 Calcium [cytosol] + 0.00520851 Chloride [cytosol] + 0.000576388 CoA [cytosol] + 0.000100067 Co2+ [cytosol] + 0.133598 CTP [cytosol] + 0.000709478 Cu2+ [cytosol] + 0.0916417 L-Cysteine [cytosol] + 0.0261836 DATP [cytosol] + 0.0270352 DCTP [cytosol] + 0.0270352 DGTP [cytosol] + 0.0261836 DTTP [cytosol] + 0.00022315 FAD [cytosol] + 0.00671952 Fe2+ [cytosol] + 0.00781326 Fe3+ [cytosol] + 0.263337 L-Glutamine [cytosol] + 0.263337 L-Glutamate [cytosol] + 0.613051 Glycine [cytosol] + 0.215241 GTP [cytosol] + 48.6343 H2O [cytosol] + 0.0948018 L-Histidine [cytosol] + 0.290725 L-Isoleucine [cytosol] + 0.195325 Potassium [cytosol] + 0.0194691 KDO(2)-lipid IV(A) [periplasm] + 0.450835 L-Leucine [cytosol] + 0.343392 L-Lysine [cytosol] + 0.15379 L-Methionine [cytosol] + 0.00868085 Magnesium [cytosol] + 0.00022315 5,10-Methylenetetrahydrofolate [cytosol] + 0.000691466 Mn2+ [cytosol] + 0.000100067 Menaquinol 8 [cytosol] + 0.0139034 Two disacharide linked murein units, pentapeptide crosslinked tetrapeptide (A2pm->D-ala) (middle of chain) [periplasm] + 0.00183223 NAD+ [cytosol] + 0.000447301 NADP+ [cytosol] + 0.01788 Phosphatidylethanolamine (dihexadecanoyl, n-C16:0) [cytosol] + 0.045977 Phosphatidylethanolamine (dihexadecanoyl, n-C16:0) [periplasm] + 0.0541905 Phosphatidylethanolamine (dihexadec-9enoyl, n-C16:1) [cytosol] + 0.0210742 Phosphatidylethanolamine (dihexadec-9enoyl, n-C16:1) [periplasm] + 0.18539 L-Phenylalanine [cytosol] + 0.00022315 Protoheme [cytosol] + 0.221204 L-Proline [cytosol] + 0.00022315 Pyridoxal 5'-phosphate [cytosol] + 0.00022315 Riboflavin [cytosol] + 0.215937 L-Serine [cytosol] + 0.00022315 Siroheme [cytosol] + 0.00434092 Sulfate [cytosol] + 0.00022315 5,6,7,8-Tetrahydrofolate [cytosol] + 0.00022315 Thiamine diphosphate [cytosol] + 0.253858 L-Threonine [cytosol] + 0.0568813 L-Tryptophan [cytosol] + 0.137989 L-Tyrosine [cytosol] + 0.144201 UTP [cytosol] + 0.423447 L-Valine [cytosol] + 0.00034123 Zinc [cytosol] -> 53.9864 ADP [cytosol] + 53.9864 H+ [cytosol] + 53.982 Phosphate [cytosol] + 0.774424 Diphosphate [cytosol]. Biomass reaction, no gene assigned.
- L-Glutamate + Mercaptopyruvate -> 2-Oxoglutarate + L-Cysteine in the cytosol. Cysteine transaminase irreversible (EC 2.6.1.3), no gene assigned.
- LL-2,6-Diaminoheptanedioate + 2-Oxoglutarate -> L-Glutamate + H+ + H2O + 2,3,4,5-Tetrahydrodipicolinate in the cytosol. LL-diaminopimelate aminotransferase (EC 2.6.1.83), encoded by EDV00702_1.